# Phosphatidylcholine Biosynthesis PC(18:2(9Z,12Z)/20:3(8Z,11Z,14Z)) (SMP0014463, PW015334)

Organism: Homo sapiens
Category: Metabolite Pathway / Metabolic

## Description
Phosphatidylcholines (PC) are a class of phospholipids that incorporate a phosphocholine headgroup into a diacylglycerol backbone. They are the most abundant phospholipid in eukaryotic cell membranes and has both structural and signalling roles. In eukaryotes, there exist two phosphatidylcholine biosynthesis pathways: the Kennedy pathway and the methylation pathway. The Kennedy pathway begins with the direct phosphorylation of free choline into phosphocholine followed by conversion into CDP-choline and subsequently phosphatidylcholine. It is the major synthesis route in animals. The methylation pathway involves the 3 successive methylations of phosphatidylethanolamine to form phosphatidylcholine. The first reaction of the Kennedy pathway involves the cytosol-localized enzyme choline/ethanolamine kinase catalyzing the conversion of choline into phosphocholine. Second, choline-phosphate cytidylyltransferase, localized to the endoplasmic reticulum membrane, catalyzes the conversion of phosphocholine to CDP-choline. Last, choline/ethanolaminephosphotransferase catalyzes phosphatidylcholine biosynthesis from CDP-choline. It requires either magnesium or manganese ions as cofactors. A parallel Kennedy pathway forms phosphatidylethanolamine from ethanolamine - the only difference being a different enzyme, ethanolamine-phosphate cytidylyltransferase, catalyzing the second step. Phosphatidylethanolamine is also synthesized from phosphatidylserine in the mitochondrial membrane by phosphatidylserine decarboxylase. Phosphatidylethanolamine funnels into the methylation pathway in which phosphatidylethanolamine N-methyltransferase (PEMT) then catalyzes three sequential N-methylation steps to convert phosphatidylethanolamine to phosphatidylcholine. PEMT uses S-adenosyl-L-methionine as a methyl donor.

## Steps
1. PS(18:2(9Z,12Z)/20:3(8Z,11Z,14Z)) => PE(18:2(9Z,12Z)/20:3(8Z,11Z,14Z)) + Carbon dioxide; catalyst: Phosphatidylserine decarboxylase proenzyme (PISD)
2. PE(18:2(9Z,12Z)/20:3(8Z,11Z,14Z)) + S-Adenosylmethionine => S-Adenosylhomocysteine + PE-NMe(18:2(9Z,12Z)/20:3(8Z,11Z,14Z)); catalyst: Phosphatidylethanolamine N-methyltransferase (PEMT)
3. PE-NMe(18:2(9Z,12Z)/20:3(8Z,11Z,14Z)) + S-Adenosylmethionine => PE-NMe2(18:2(9Z,12Z)/20:3(8Z,11Z,14Z)) + S-Adenosylhomocysteine; catalyst: Phosphatidylethanolamine N-methyltransferase (PEMT); EC 2.1.1.71
4. PE-NMe2(18:2(9Z,12Z)/20:3(8Z,11Z,14Z)) + S-Adenosylmethionine => S-Adenosylhomocysteine + PC(18:2(9Z,12Z)/20:3(8Z,11Z,14Z)); catalyst: Phosphatidylethanolamine N-methyltransferase (PEMT); EC 2.1.1.71
5. Ethanolamine + Adenosine triphosphate => Adenosine diphosphate + Hydrogen Ion + O-Phosphoethanolamine; catalyst: Choline kinase alpha (CHKA); EC 2.7.1.82
6. Cytidine triphosphate + O-Phosphoethanolamine => CDP-Ethanolamine + Pyrophosphate; catalyst: Ethanolamine-phosphate cytidylyltransferase (PCYT2); EC 2.7.7.14
7. CDP-Ethanolamine + DG(18:2(9Z,12Z)/20:3(8Z,11Z,14Z)/0:0) => Cytidine monophosphate + PE(18:2(9Z,12Z)/20:3(8Z,11Z,14Z)); catalyst: Choline/ethanolaminephosphotransferase 1 (CEPT1)
8. Choline + Adenosine triphosphate => Adenosine diphosphate + Phosphorylcholine; catalyst: Choline kinase alpha (CHKA)
9. Cytidine triphosphate + Phosphorylcholine => CDP-Choline + Pyrophosphate; catalyst: Choline-phosphate cytidylyltransferase A (PCYT1A); EC 2.7.7.15
10. DG(18:2(9Z,12Z)/20:3(8Z,11Z,14Z)/0:0) + CDP-Choline => Cytidine monophosphate + Hydrogen Ion + PC(18:2(9Z,12Z)/20:3(8Z,11Z,14Z)); catalyst: Choline/ethanolaminephosphotransferase 1 (CEPT1)

## Proteins
Phosphatidylethanolamine N-methyltransferase (PEMT, Q9UBM1); Phosphatidylserine decarboxylase proenzyme (PISD, Q9UG56); Ethanolamine-phosphate cytidylyltransferase (PCYT2, Q99447); Choline/ethanolaminephosphotransferase 1 (CEPT1, Q9Y6K0); Choline kinase alpha (CHKA, P35790); Choline-phosphate cytidylyltransferase A (PCYT1A, P49585)

## Metabolites
Adenosine diphosphate; Adenosine triphosphate; CDP-Choline; CDP-Ethanolamine; Carbon dioxide; Choline; Cytidine monophosphate; Cytidine triphosphate; DG(18:2(9Z,12Z)/20:3(8Z,11Z,14Z)/0:0); Ethanolamine; Hydrogen Ion; O-Phosphoethanolamine; PC(18:2(9Z,12Z)/20:3(8Z,11Z,14Z)); PE(18:2(9Z,12Z)/20:3(8Z,11Z,14Z)); PE-NMe(18:2(9Z,12Z)/20:3(8Z,11Z,14Z)); PE-NMe2(18:2(9Z,12Z)/20:3(8Z,11Z,14Z)); PS(18:2(9Z,12Z)/20:3(8Z,11Z,14Z)); Phosphorylcholine; Pyrophosphate; S-Adenosylhomocysteine; S-Adenosylmethionine

## References
PMID 19915674, PMID 22791820, PMID 10893425, PMID 24387990, PMID 24387991, PMID 7918629, PMID 9083101, PMID 14702039